One subsystem of Saha2011- Genome-scale metabolic network of Zea mays (iRS1563) (LucianaMartins26/DielModels), a genome-scale metabolic model of Zea mays: 38 reactions and 36 genes.
The model file names no subsystems; reactions are grouped by the subsystem or pathway that their identifiers have in BiGG, VMH, KEGG or MetaCyc, so a group may be only a fragment of its pathway.

- CoA Day + Acetyl adenylate Day <-> AMP Day + Acetyl-CoA Day + H+ Day in the cytoplasm Day. acetyl adenylate:CoA acetyltransferase, encoded by LOC100217180 or GRMZM2G067453.
- Oxygen Day + Orthophosphate Day + Pyruvate Day + H+ Day -> CO2 Day + H2O2 Day + Acetyl phosphate Day in the cytoplasm Day. Pyruvate:oxygen 2-oxidoreductase (phosphorylating), encoded by LOC100279807.
- Orthophosphate Day + Acetyl phosphate Day -> Diphosphate Day + Acetate Day in the cytoplasm Day. diphosphate:acetate phosphotransferase, encoded by LOC100274333.
- 2 H+ Day + 2-Hydroxyethylenedicarboxylate Day -> CO2 Day + Pyruvate Day in the cytoplasm Day. 2-Hydroxyethylenedicarboxylate carboxy-lyase (pyruvate-forming), encoded by LOC103648617 or LOC100283790.
- NADH Day + 2 H+ Day + (S)-Lactate Day -> H2O Day + NAD+ Day + (S)-Lactaldehyde Day in the cytoplasm Day. (S)-lactaldehyde:NAD+ oxidoreductase, encoded by LOC103625850.
- H2O Day + NAD+ Day + Methylglyoxal Day -> NADH Day + Pyruvate Day + H+ Day in the cytoplasm Day. pyruvaldehyde:NAD+ oxidoreductase; 2-oxopropanal:NAD+ oxidoreductase, no gene assigned.
- NADPH Day + H+ Day + Methylglyoxal Day -> NADP+ Day + (S)-Lactaldehyde Day in the cytoplasm Day. (S)-Lactaldehyde:NADP+ oxidoreductase, encoded by LOC100283590 or LOC100191192.
- NADP+ Day + (S)-Malate Day -> NADPH Day + CO2 Day + Pyruvate Day in the cytoplasm Day. (S)-Malate:NADP+ oxidoreductase(oxaloacetate-decarboxylating), no gene assigned.
- NAD+ Day + (S)-Malate Day -> NADH Day + CO2 Day + Pyruvate Day in the cytoplasm Day. (S)-malate:NAD+ oxidoreductase (decarboxylating), encoded by LOC100285548 or LOC100285548 or LOC100285548 or LOC100192478.
- ATP Day + Acetate Day <-> Diphosphate Day + Acetyl adenylate Day in the mitochondrion Day. ATP:acetate adenylyltransferase, encoded by NP_001152396.
- CoA Day + Acetyl adenylate Day <-> AMP Day + Acetyl-CoA Day + H+ Day in the mitochondrion Day. acetyl adenylate:CoA acetyltransferase, encoded by LOC103638831 and LOC103638831 and LOC100272962 and LOC541808 and GRMZM2G544441 and AC233870.1_FG001 and LOC100193064 and LOC100282666 and LOC100191189 and LOC100283820 and LOC100216757 and LOC100191199 and LOC100191902 and LOC100273101 and LOC100272765 and LOC100282302 and LOC100384804 and LOC100272833 and LOC100383776.
- H2O Day + Hydrogen-acceptor Day + Acetaldehyde Day -> Hydrogen-donor Day + Acetate Day in the cytoplasm Day. acetaldehyde:acceptor oxidoreductase, encoded by LOC100273486.
- H2O Day + CO2 Day + Phosphoenolpyruvate Day <-> Orthophosphate Day + Oxaloacetate Day in the cytoplasm Day. phosphate:oxaloacetate carboxy-lyase (adding phosphate;phosphoenolpyruvate-forming); Orthophosphate:oxaloacetate carboxyl-lyase (phosphorylating), encoded by LOC101202696.
- H2O Day + Acetyl-CoA Day + Glyoxylate Day <-> CoA Day + (S)-Malate Day in the peroxisome Day. acetyl-CoA:glyoxylate C-acetyltransferase (thioester-hydrolysing, carboxymethyl-forming); L-Malate glyoxylate-lyase (CoA-acetylating), encoded by LOC100501566.
- Phosphoenolpyruvate Day + NDP Day -> Pyruvate Day + Nucleoside triphosphate Day in the cytoplasm Day. NTP:pyruvate O2-phosphotransferase, encoded by LOC100384514.
- Acetyl adenylate Night + CoA Night <-> AMP Night + Acetyl-CoA Night + H+ Night in the cytoplasm Night. acetyl adenylate:CoA acetyltransferase, no gene assigned.
- Oxygen Night + Orthophosphate Night + Pyruvate Night + H+ Night -> Acetyl phosphate Night + CO2 Night + H2O2 Night in the cytoplasm Night. Pyruvate:oxygen 2-oxidoreductase (phosphorylating), no gene assigned.
- Orthophosphate Night + Acetyl phosphate Night -> Acetate Night + Diphosphate Night in the cytoplasm Night. diphosphate:acetate phosphotransferase, no gene assigned.
- 2-Hydroxyethylenedicarboxylate Night + 2 H+ Night -> CO2 Night + Pyruvate Night in the cytoplasm Night. 2-Hydroxyethylenedicarboxylate carboxy-lyase (pyruvate-forming), no gene assigned.
- NADH Night + 2 H+ Night + (S)-Lactate Night -> (S)-Lactaldehyde Night + H2O Night + NAD+ Night in the cytoplasm Night. (S)-lactaldehyde:NAD+ oxidoreductase, no gene assigned.
- Methylglyoxal Night + H2O Night + NAD+ Night -> NADH Night + Pyruvate Night + H+ Night in the cytoplasm Night. pyruvaldehyde:NAD+ oxidoreductase; 2-oxopropanal:NAD+ oxidoreductase, no gene assigned.
- NADPH Night + H+ Night + Methylglyoxal Night -> NADP+ Night + (S)-Lactaldehyde Night in the cytoplasm Night. (S)-Lactaldehyde:NADP+ oxidoreductase, no gene assigned.
- NADP+ Night + (S)-Malate Night -> NADPH Night + CO2 Night + Pyruvate Night in the cytoplasm Night. (S)-Malate:NADP+ oxidoreductase(oxaloacetate-decarboxylating), no gene assigned.
- (S)-Malate Night + NAD+ Night -> NADH Night + CO2 Night + Pyruvate Night in the cytoplasm Night. (S)-malate:NAD+ oxidoreductase (decarboxylating), no gene assigned.
- Acetate Night + ATP Night <-> Diphosphate Night + Acetyl adenylate Night in the mitochondrion Night. ATP:acetate adenylyltransferase, no gene assigned.
- Acetyl adenylate Night + CoA Night <-> AMP Night + Acetyl-CoA Night + H+ Night in the mitochondrion Night. acetyl adenylate:CoA acetyltransferase, no gene assigned.
- H2O Night + Hydrogen-acceptor Night + Acetaldehyde Night -> Hydrogen-donor Night + Acetate Night in the cytoplasm Night. acetaldehyde:acceptor oxidoreductase, no gene assigned.
- H2O Night + CO2 Night + Phosphoenolpyruvate Night <-> Orthophosphate Night + Oxaloacetate Night in the cytoplasm Night. phosphate:oxaloacetate carboxy-lyase (adding phosphate;phosphoenolpyruvate-forming); Orthophosphate:oxaloacetate carboxyl-lyase (phosphorylating), no gene assigned.
- H2O Night + Acetyl-CoA Night + Glyoxylate Night <-> CoA Night + (S)-Malate Night in the peroxisome Night. acetyl-CoA:glyoxylate C-acetyltransferase (thioester-hydrolysing, carboxymethyl-forming); L-Malate glyoxylate-lyase (CoA-acetylating), no gene assigned.
- NDP Night + Phosphoenolpyruvate Night -> Nucleoside triphosphate Night + Pyruvate Night in the cytoplasm Night. NTP:pyruvate O2-phosphotransferase, no gene assigned.
- ATP Day + Orthophosphate Day + Pyruvate Day -> Diphosphate Day + AMP Day + Phosphoenolpyruvate Day + 2 H+ Day in the periplasm Day. ATP:pyruvate,phosphate phosphotransferase, no gene assigned.
- NADPH Day + Oxaloacetate Day + H+ Day -> NADP+ Day + (S)-Malate Day in the periplasm Day. (S)-Malate:NADP+ oxidoreductase, encoded by LOC103649667.
- NADP+ Day + (S)-Malate Day -> NADPH Day + CO2 Day + Pyruvate Day in the periplasm Day. (S)-Malate:NADP+ oxidoreductase(oxaloacetate-decarboxylating), encoded by LOC103648617 or LOC100283790.
- NAD+ Day + (S)-Malate Day -> NADH Day + CO2 Day + Pyruvate Day in the periplasm Day. (S)-malate:NAD+ oxidoreductase (decarboxylating), encoded by LOC542686.
- ATP Night + Orthophosphate Night + Pyruvate Night -> Diphosphate Night + AMP Night + Phosphoenolpyruvate Night + 2 H+ Night in the periplasm Night. ATP:pyruvate,phosphate phosphotransferase, no gene assigned.
- NADPH Night + Oxaloacetate Night + H+ Night -> NADP+ Night + (S)-Malate Night in the periplasm Night. (S)-Malate:NADP+ oxidoreductase, no gene assigned.
- NADP+ Night + (S)-Malate Night -> NADPH Night + CO2 Night + Pyruvate Night in the periplasm Night. (S)-Malate:NADP+ oxidoreductase(oxaloacetate-decarboxylating), no gene assigned.
- (S)-Malate Night + NAD+ Night -> NADH Night + CO2 Night + Pyruvate Night in the periplasm Night. (S)-malate:NAD+ oxidoreductase (decarboxylating), no gene assigned.

Subsystem: Pyruvate metabolism